model (SysBioChalmers/EnzymeConstrained_humanModels): Acylglycerides metabolism
Organism: Homo sapiens
20 reactions and 27 genes.

1. HMR_0001, EC 3.1.1.34, 3.1.1.23
   chylomicron => chylomicron remnant + 77243 TAG-chylomicron pool  (extracellular)
   Genes: MGLL or ABHD12 or SDC1 or HSPG2 or ABHD6 or GPIHBP1
   Evidence: PMID 3942763, 1279089, 5057882, 8728311, 16200213

2. Triacylglycerol Lipase (HMR_0003), EC 3.1.1.3
   1,2-diacylglycerol-chylomicron pool + H2O => 1-acylglycerol-chylomicron pool + fatty acid-chylomicron pool  (extracellular)
   Genes: PNPLA4 or LIPE or PNPLA3 or LIPG or DAGLA or DAGLB or LIPC or PNPLA2 or PNLIPRP2

3. HMR_0005, EC 3.1.1.23
   1-acylglycerol-chylomicron pool + H2O => fatty acid-LD-TG1 pool + glycerol  (cytosol)
   Genes: MGLL or ABHD12 or ABHD6

4. HMR_0449, EC 1.1.5.3
   FAD + sn-glycerol-3-phosphate => DHAP + FADH2  (mitochondria)
   Genes: GPD2
   Evidence: PMID 7821823, 8687421, 8163052

5. HMR_0668, EC 3.1.1.3
   1,2-diacylglycerol-LD-PI pool + H2O => 1-acylglycerol-LD-PI pool + fatty acid-LD-PI pool  (cytosol)
   Genes: PNPLA4 or LIPE or PNPLA3 or LIPG or DAGLA or DAGLB or LIPC or PNPLA2 or PNLIPRP2
   Evidence: PMID 11812220, 15224187

6. HMR_0683, EC 3.1.1.23
   1-acylglycerol-LD-PI pool + H2O => fatty acid-LD-PI pool + glycerol  (cytosol)
   Genes: MGLL or ABHD12 or ABHD6
   Evidence: PMID 15272052, 8526865, 889853, 9341166

7. HMR_0669, EC 3.1.1.3
   1,2-diacylglycerol-LD-PC pool + H2O => 1-acylglycerol-LD-PC pool + fatty acid-LD-PC pool  (cytosol)
   Genes: PNPLA4 or LIPE or PNPLA3 or LIPG or DAGLA or DAGLB or LIPC or PNPLA2 or PNLIPRP2
   Evidence: PMID 11812220, 15224187

8. HMR_0680, EC 3.1.1.23
   1-acylglycerol-LD-PC pool + H2O => fatty acid-LD-PC pool + glycerol  (cytosol)
   Genes: MGLL or ABHD12 or ABHD6
   Evidence: PMID 15272052, 8526865, 889853, 9341166

9. HMR_0670, EC 3.1.1.3
   1,2-diacylglycerol-LD-PE pool + H2O => 1-acylglycerol-LD-PE pool + fatty acid-LD-PE pool  (cytosol)
   Genes: PNPLA4 or LIPE or PNPLA3 or LIPG or DAGLA or DAGLB or LIPC or PNPLA2 or PNLIPRP2
   Evidence: PMID 11812220, 15224187

10. HMR_0681, EC 3.1.1.23
   1-acylglycerol-LD-PE pool + H2O => fatty acid-LD-PE pool + glycerol  (cytosol)
   Genes: MGLL or ABHD12 or ABHD6
   Evidence: PMID 15272052, 8526865, 889853, 9341166

11. HMR_0671, EC 3.1.1.3
   1,2-diacylglycerol-LD-PS pool + H2O => 1-acylglycerol-LD-PS pool + fatty acid-LD-PS pool  (cytosol)
   Genes: PNPLA4 or LIPE or PNPLA3 or LIPG or DAGLA or DAGLB or LIPC or PNPLA2 or PNLIPRP2
   Evidence: PMID 11812220, 15224187

12. HMR_0682, EC 3.1.1.23
   1-acylglycerol-LD-PS pool + H2O => fatty acid-LD-PS pool + glycerol  (cytosol)
   Genes: MGLL or ABHD12 or ABHD6
   Evidence: PMID 15272052, 8526865, 889853, 9341166

13. Triacylglycerol Lipase (HMR_0672), EC 3.1.1.3
   1,2-diacylglycerol-LD-SM pool + H2O => 1-acylglycerol-LD-SM pool + fatty acid-LD-SM pool  (cytosol)
   Genes: PNPLA4 or LIPE or PNPLA3 or LIPG or DAGLA or DAGLB or LIPC or PNPLA2 or PNLIPRP2
   Evidence: PMID 11812220, 15224187

14. HMR_0684, EC 3.1.1.23
   1-acylglycerol-LD-SM pool + H2O => fatty acid-LD-SM pool + glycerol  (cytosol)
   Genes: MGLL or ABHD12 or ABHD6
   Evidence: PMID 15272052, 8526865, 889853, 9341166

15. HMR_7588, EC 2.3.1.42
   acyl-CoA-LD-TG2 pool + DHAP => acylglycerone-phosphate + CoA  (cytosol)
   Genes: GNPAT

16. HMR_0604, EC 2.7.1.107
   1,2-diacylglycerol-LD-TAG pool + ATP => ADP + H+ + phosphatidate-LD-TAG pool  (cytosol)
   Genes: DGKG or DGKA or DGKD or DGKH or DGKQ or DGKZ or DGKE or DGKK

17. HMR_0605, EC 2.3.1.20, 2.3.1.22
   1,2-diacylglycerol-LD-TAG pool + acyl-CoA-LD-TG3 pool => CoA + TAG-LD pool  (cytosol)
   Genes: DGAT2 or DGAT1
   Evidence: PMID 9789033

18. HMR_0665, EC 3.1.1.3
   H2O + TAG-LD pool => 1,2-diacylglycerol-LD-TAG pool + fatty acid-LD-TG3 pool  (cytosol)
   Genes: PNPLA4 or LIPE or PNPLA3 or LIPG or DAGLA or DAGLB or LIPC or PNPLA2 or PNLIPRP2
   Evidence: PMID 11812220, 15224187

19. HMR_0667, EC 3.1.1.3
   1,2-diacylglycerol-LD-TAG pool + H2O => 1-acylglycerol-LD-TG1 pool + fatty acid-LD-TG2 pool  (cytosol)
   Genes: PNPLA4 or LIPE or PNPLA3 or LIPG or DAGLA or DAGLB or LIPC or PNPLA2 or PNLIPRP2
   Evidence: PMID 11812220, 15224187

20. HMR_0679, EC 3.1.1.23
   1-acylglycerol-LD-TG1 pool + H2O => fatty acid-LD-TG1 pool + glycerol  (cytosol)
   Genes: MGLL or ABHD12 or ABHD6
   Evidence: PMID 15272052, 8526865, 889853, 9341166

Genes: MGLL, ABHD12, SDC1, HSPG2, ABHD6, GPIHBP1, PNPLA4, LIPE, PNPLA3, LIPG, DAGLA, DAGLB, LIPC, PNPLA2, PNLIPRP2, GPD2, DGKG, DGKA, DGKD, DGKH, DGKQ, DGKZ, DGKE, DGKK, DGAT2, DGAT1, GNPAT